1,4-dichlorobenzene degradation in an organism or community that the file does not name
Subsystem of ecoli (jotech/gapseq), a genome-scale metabolic model of an organism or community that the file does not name. It holds 18 reactions and 10 genes.

- H2O + 4-Carboxymethylenebut-2-en-4-olide -> H+ + Maleylacetate in the cytosol. 4-Carboxymethylenebut-2-en-4-olide lactonohydrolase (EC 3.1.1.45), encoded by YP_026268.1.
- H+ + NADH + Maleylacetate -> NAD + 3-Oxoadipate in the cytosol. 3-oxoadipate:NAD+ oxidoreductase (EC 1.3.1.32), encoded by NP_414846.1 or NP_415816.1 or NP_415903.4 or NP_415933.1 or NP_415961.1 or NP_416042.2 or NP_417147.1 or NP_418045.4.
- H+ + NADPH + Maleylacetate -> NADP + 3-Oxoadipate in the cytosol. 3-oxoadipate:NADP+ oxidoreductase (EC 1.3.1.32), encoded by NP_414846.1 or NP_415816.1 or NP_415903.4 or NP_415933.1 or NP_415961.1 or NP_416042.2 or NP_417147.1 or NP_418045.4.
- H2O + 5-Fluoromuconolactone <-> 2 H+ + Maleylacetate + F- in the cytosol. 5-fluoromuconolactone lactonohydrolase (EC 3.1.1.45), encoded by YP_026268.1.
- H2O + 4-Fluoromuconolactone <-> 2 H+ + Maleylacetate + F- in the cytosol. 4-fluoromuconolactone lactonohydrolase (EC 3.1.1.45), encoded by YP_026268.1.
- NAD + 3,6-Dichloro-cis-1,2-dihydroxycyclohexa-3,5-diene -> H+ + NADH + 3,6-Dichlorocatechol in the cytosol. rxn03698 (EC 1.3.1.119), encoded by NP_417036.1.
- H2O + Protoanemonin -> H+ + cis-Acetylacrylate in the cytosol. Protoanemonin lactonohydrolase (EC 3.1.1.45), encoded by YP_026268.1.
- H2O + cis-2-Chlorodienelactone -> H+ + 2-Chloromaleylacetate in the cytosol. rxn03801 (EC 3.1.1.45), encoded by YP_026268.1.
- NAD + 3,4,6-Trichloro-cis-1,2-dihydroxycyclohexa-3,5-diene -> H+ + NADH + 3,4,6-Trichlorocatechol in the cytosol. cis-1,2-dihydrobenzene-1,2-diol:NAD+ oxidoreductase (EC 1.3.1.19), encoded by NP_417036.1.
- H2O + 2,5-Dichloro-carboxymethylenebut-2-en-4-olide -> H+ + 2,5-Dichloro-4-oxohex-2-enedioate in the cytosol. 4-carboxymethylenebut-2-en-4-olide lactonohydrolase (EC 3.1.1.45), encoded by YP_026268.1.
- H2O + trans-4-Carboxymethylenebut-2-en-4-olide -> H+ + Maleylacetate in the cytosol. 4-carboxymethylenebut-2-en-4-olide lactonohydrolase (EC 3.1.1.45), encoded by YP_026268.1.
- NAD + 3-Chloro-cis-1,2-dihydroxycyclohexa-3,5-diene <-> H+ + NADH + 3-Chlorocatechol in the cytosol. cis-1,2-dihydrobenzene-1,2-diol:NAD+ oxidoreductase (EC 1.3.1.19), encoded by NP_417036.1.
- H2O + 2,3,5-Trichlorodienelactone -> H+ + 2,3,5-Trichloromaleylacetate in the cytosol. 2,3,5-trichlorodienelactone lactonohydrolase (EC 3.1.1.45), encoded by YP_026268.1.
- H2O + 3-Chloro-2-methyldienelactone -> H+ + 3-Chloro-2-methylmaleylacetate in the cytosol. dienelactone hydrolase (EC 3.1.1.45), encoded by YP_026268.1.
- H2O + 2-Chloro-5-methyl-cis-dienelactone -> H+ + 2-Chloro-5-methylmaleylacetate in the cytosol. dienelactone hydrolase (EC 3.1.1.45), encoded by YP_026268.1.
- H+ + NADH + 5-Methylmaleylacetate -> NAD + 2-Methyl-3-oxoadipate in the cytosol. maleylacetate reductase (EC 1.3.1.32), encoded by NP_414846.1 or NP_415816.1 or NP_415903.4 or NP_415933.1 or NP_415961.1 or NP_416042.2 or NP_417147.1 or NP_418045.4.
- NAD + (1R,2S)-3,5-dichlorocyclohexa-3,5-diene-1,2-diol -> H+ + NADH + 3,5-Dichlorocatechol in the cytosol. RXN-9854 (EC 1.3.1.119), encoded by NP_417036.1.
- NAD + (1R,2S)-3,4-dichlorocyclohexa-3,5-diene-1,2-diol -> H+ + NADH + 3,4-dichlorocatechol in the cytosol. RXN-9879 (EC 1.3.1.119), encoded by NP_417036.1.

Genes: NP_414846.1, NP_415816.1, NP_415903.4, NP_415933.1, NP_415961.1, NP_416042.2, NP_417147.1, NP_418045.4, YP_026268.1, NP_417036.1